One subsystem of 585528.11 (emmamglass/Gardnerella_Pangenome), a genome-scale metabolic model of Gardnerella vaginalis ATCC 14018 = JCM 11026: 10 reactions and 11 genes.
The model file names no subsystems; reactions are grouped by the subsystem or pathway that their identifiers have in BiGG, VMH, KEGG or MetaCyc, so a group may be only a fragment of its pathway.
Identifiers like gvg:HMPREF0421_20316 are KEGG genes, often of other species, which seem to stand in for this genome's matching genes.

1. ATP:L-homoserine O-phosphotransferase, EC 2.7.1.39
   L-Homoserine + ATP -> O-Phospho-L-homoserine + ADP + H+  (cytosol)
   Genes: gvg:HMPREF0421_20316 or gvg:HMPREF0421_20507

2. O-Phospho-L-homoserine phospho-lyase (adding water), EC 4.2.3.1, 4.2.99.2
   H2O + O-Phospho-L-homoserine -> Phosphate + L-Threonine  (cytosol)
   Genes: gvg:HMPREF0421_20865

3. L-O-Phosphoserine phosphohydrolase, EC 3.1.3.3
   phosphoserine + H2O -> Phosphate + L-Serine  (cytosol)
   Genes: gvg:HMPREF0421_20795

4. L-Serine Ammonia-Lyase, EC 4.2.1.13, 4.3.1.17, 4.3.1.19
   L-Serine -> NH3 + Pyruvate  (cytosol)
   Genes: gvg:HMPREF0421_20456

5. L-Serine Hydro-Lyase (Adding Homocysteine; L-Cystathionine-Forming), EC 4.2.1.22
   L-Serine + Homocysteine <-> (2R)-2-azaniumyl-4-{[(2R)-2-azaniumyl-2-carboxylatoethyl]sulfanyl}butanoate + H2O  (cytosol)

6. Aspartate Kinase, EC 2.7.2.4
   ATP + L-Aspartate <-> 4-Phospho-L-aspartate + ADP  (cytosol)
   Genes: blo:BL0493 or gvg:HMPREF0421_20042

7. Aspartate-Semialdehyde Dehydrogenase, EC 1.2.1.11
   NADPH + H+ + 4-Phospho-L-aspartate <-> L-Aspartate4-semialdehyde + NADP + Phosphate  (cytosol)
   Genes: gvg:HMPREF0421_20040 or kci:CKCE_0405

8. Homoserine Dehydrogenase, EC 1.1.1.3
   NAD + L-Homoserine <-> NADH + H+ + L-Aspartate4-semialdehyde  (cytosol)
   Genes: gvg:HMPREF0421_20315

9. Homoserine Dehydrogenase, EC 1.1.1.3
   NADP + L-Homoserine <-> NADPH + H+ + L-Aspartate4-semialdehyde  (cytosol)
   Genes: gvg:HMPREF0421_20315

10. Creatine amidinohydrolase, EC 3.5.3.3
   Creatine + H2O -> Urea + Sarcosine  (cytosol)
   Genes: bph:Bphy_6284

Genes: gvg:HMPREF0421_20316, gvg:HMPREF0421_20507, gvg:HMPREF0421_20795, blo:BL0493, gvg:HMPREF0421_20042, bph:Bphy_6284, gvg:HMPREF0421_20040, kci:CKCE_0405, gvg:HMPREF0421_20315, gvg:HMPREF0421_20865, gvg:HMPREF0421_20456

Subsystem: Glycine, serine and threonine metabolism